Nucleotide salvage pathway in Staphylococcus aureus M0173
Subsystem of AGORA2 Staphylococcus aureus M0173, a genome-scale metabolic model of Staphylococcus aureus M0173, version 2.01. It holds 4 reactions and 4 genes.

1. Adenine Phosphoribosyltransferase, EC 2.4.2.7, 2.4.2.8
   Adenine + 5-Phospho-alpha-D-ribose 1-diphosphate -> AMP + Diphosphate  (cytosol)
   Genes: SWU_RS16115

2. Guanine Phosphoribosyltransferase, EC 2.4.2.22, 2.4.2.7, 2.4.2.8
   Guanine + 5-Phospho-alpha-D-ribose 1-diphosphate -> GMP + Diphosphate  (cytosol)
   Genes: SWU_RS10725

3. Hypoxanthine Phosphoribosyltransferase (Hypoxanthine), EC 2.4.2.8
   Hypoxanthine + 5-Phospho-alpha-D-ribose 1-diphosphate -> IMP + Diphosphate  (cytosol)
   Genes: SWU_RS10725

4. uracil phosphoribosyltransferase, EC 2.4.2.9
   5-Phospho-alpha-D-ribose 1-diphosphate + uracil -> Diphosphate + UMP  (cytosol)
   Genes: (SWU_RS05455 or SWU_RS13965) and SWU_RS13965

Genes: SWU_RS16115, SWU_RS10725, SWU_RS05455, SWU_RS13965